Model Exported from COBRA Toolbox (hongzhonglu/yeast_GEM_multi_omics_analysis): Transport [c, erm]
Organism: Saccharomyces cerevisiae S288C
72 reactions and 3 genes.

reaction | equation | compartment | EC | gene rule | PMID
r_3508: laurate transport, cytoplasm-ER membrane | laurate (s_1065) <=> laurate (s_2832) | cytoplasm | - | - | -
r_3509: myristate transport, cytoplasm-ER membrane | myristate (s_1161) <=> myristate (s_2835) | cytoplasm | - | - | -
r_3510: palmitate transport, cytoplasm-ER membrane | palmitate (s_1286) <=> palmitate (s_2836) | cytoplasm | - | - | -
r_3511: palmitoleate transport, cytoplasm-ER membrane | palmitoleate (s_1293) <=> palmitoleate (s_2837) | cytoplasm | - | - | -
r_3512: stearate transport, cytoplasm-ER membrane | stearate (s_1449) <=> stearate (s_2838) | cytoplasm | - | - | -
r_3513: oleate transport, cytoplasm-ER membrane | oleate (s_1260) <=> oleate (s_2839) | cytoplasm | - | - | -
r_3514: malonyl-CoA transport, cytoplasm-ER membrane | malonyl-CoA (s_1101) <=> malonyl-CoA (s_2782) | cytoplasm | - | - | -
r_3515: lauroyl-CoA transport, cytoplasm-ER membrane | lauroyl-CoA (s_1073) <=> lauroyl-CoA (s_2781) | cytoplasm | - | - | -
r_3516: myristoyl-CoA transport, cytoplasm-ER membrane | myristoyl-CoA (s_1176) <=> myristoyl-CoA (s_2787) | cytoplasm | - | - | -
r_3517: palmitoyl-CoA transport, cytoplasm-ER membrane | palmitoyl-CoA (s_1302) <=> palmitoyl-CoA (s_2789) | cytoplasm | - | - | -
r_3518: palmitoleoyl-CoA transport, cytoplasm-ER membrane | palmitoleoyl-CoA(4-) (s_2877) <=> palmitoleoyl-CoA(4-) (s_2819) | cytoplasm | - | - | -
r_3519: stearoyl-CoA transport, cytoplasm-ER membrane | stearoyl-CoA (s_1454) <=> stearoyl-CoA (s_2791) | cytoplasm | - | - | -
r_3520: oleoyl-CoA transport, cytoplasm-ER membrane | oleoyl-CoA (s_1262) <=> oleoyl-CoA (s_2821) | cytoplasm | - | - | -
r_3521: icosanoyl-CoA transport, cytoplasm-ER membrane | icosanoyl-CoA (s_2878) <=> icosanoyl-CoA (s_2793) | cytoplasm | - | - | -
r_3522: docosanoyl-CoA transport, cytoplasm-ER membrane | docosanoyl-CoA (s_2880) <=> docosanoyl-CoA (s_2795) | cytoplasm | - | - | -
r_3523: tetracosanoyl-CoA transport, cytoplasm-ER membrane | tetracosanoyl-CoA (s_1479) <=> tetracosanoyl-CoA (s_2797) | cytoplasm | - | - | -
r_3524: hexacosanoyl-CoA transport, cytoplasm-ER membrane | hexacosanoyl-CoA (s_0816) <=> hexacosanoyl-CoA (s_2816) | cytoplasm | - | - | -
r_3525: H+ transport, cytoplasm-ER membrane | H+ (s_0794) <=> H+ (s_2783) | cytoplasm | - | - | -
r_3526: H2O transport, cytoplasm-ER membrane | H2O (s_0803) <=> H2O (s_2808) | cytoplasm | - | AQY2 [YLL052C] or AQY1 [YPR192W] | -
r_3527: CO2 transport, cytoplasm-ER membrane | carbon dioxide (s_0456) <=> carbon dioxide (s_2784) | cytoplasm | - | - | -
r_3528: coenzyme A transport, cytoplasm-ER membrane | coenzyme A (s_0529) <=> coenzyme A (s_2785) | cytoplasm | - | - | -
r_3529: NADPH transport, cytoplasm-ER membrane | NADPH (s_1212) <=> NADPH (s_2799) | cytoplasm | - | - | -
r_3530: NADP(+) transport, cytoplasm-ER membrane | NADP(+) (s_1207) <=> NADP(+) (s_2800) | cytoplasm | - | - | -
r_3531: O2 transport, cytoplasm-ER membrane | oxygen (s_1275) <=> oxygen (s_2817) | cytoplasm | - | - | -
r_3532: NADH transport, cytoplasm-ER membrane | NADH (s_1203) <=> NADH (s_2818) | cytoplasm | - | - | -
r_3533: NAD transport, cytoplasm-ER membrane | NAD (s_1198) <=> NAD (s_2820) | cytoplasm | - | - | -
r_3534: glycerol 3-phosphate transport, cytoplasm-ER membrane | glycerol 3-phosphate (s_0767) <=> glycerol 3-phosphate (s_2934) | cytoplasm | - | - | -
r_3535: dihydroxyacetone phosphate transport, cytoplasm-ER membrane | dihydroxyacetone phosphate (s_0629) <=> dihydroxyacetone phosphate (s_2939) | cytoplasm | - | - | -
r_3536: diphosphate transport, cytoplasm-ER membrane | diphosphate (s_0633) <=> diphosphate (s_2834) | cytoplasm | - | - | -
r_3537: phosphate transport, cytoplasm-ER membrane | phosphate (s_1322) <=> phosphate (s_2966) | cytoplasm | - | - | -
r_3538: CTP transport, cytoplasm-ER membrane | CTP (s_0539) <=> CTP (s_3083) | cytoplasm | - | - | -
r_3539: CDP transport, cytoplasm-ER membrane | CDP (s_0467) <=> CDP (s_3215) | cytoplasm | - | - | -
r_3540: CMP transport, cytoplasm-ER membrane | CMP (s_0526) <=> CMP (s_3108) | cytoplasm | - | - | -
r_3541: CDP-ethanolamine transport, cytoplasm-ER membrane | CDP-ethanolamine (s_0474) <=> CDP-ethanolamine (s_3216) | cytoplasm | - | - | -
r_3542: CDP-choline transport, cytoplasm-ER membrane | CDP-choline (s_0469) <=> CDP-choline (s_3217) | cytoplasm | - | - | -
r_3543: ATP transport, cytoplasm-ER membrane | ATP (s_0434) <=> ATP (s_2831) | cytoplasm | - | - | -
r_3544: AMP transport, cytoplasm-ER membrane | AMP (s_0423) <=> AMP (s_2833) | cytoplasm | - | - | -
r_3545: L-serine transport, cytoplasm-ER membrane | L-serine (s_1039) <=> L-serine (s_3107) | cytoplasm | - | GAP1 [YKR039W] | -
r_3546: myo-inositol transport, cytoplasm-ER membrane | myo-inositol (s_1153) <=> myo-inositol (s_3117) | cytoplasm | - | - | -
r_3547: S-adenosyl-L-methionine transport, cytoplasm-ER membrane | S-adenosyl-L-methionine (s_1416) <=> S-adenosyl-L-methionine (s_3182) | cytoplasm | - | - | -
r_3548: S-adenosyl-L-homocysteine transport, cytoplasm-ER membrane | S-adenosyl-L-homocysteine (s_1413) <=> S-adenosyl-L-homocysteine (s_3183) | cytoplasm | - | - | -
r_3549: episterol transport, cytoplasm-ER membrane | episterol (s_0657) <=> episterol (s_3432) | cytoplasm | - | - | -
r_3550: fecosterol transport, cytoplasm-ER membrane | fecosterol (s_0700) <=> fecosterol (s_3435) | cytoplasm | - | - | -
r_3551: lanosterol transport, cytoplasm-ER membrane | lanosterol (s_1059) <=> lanosterol (s_3438) | cytoplasm | - | - | -
r_3552: ergosterol transport, cytoplasm-ER membrane | ergosterol (s_0666) <=> ergosterol (s_3441) | cytoplasm | - | - | -
r_3553: zymosterol transport, cytoplasm-ER membrane | zymosterol (s_1569) <=> zymosterol (s_3444) | cytoplasm | - | - | -
r_3554: diglyceride (1-16:0, 2-16:1) transport, cytoplasm-ER membrane | diglyceride (1-16:0, 2-16:1) (s_3497) <=> diglyceride (1-16:0, 2-16:1) (s_2967) | cytoplasm | - | - | -
r_3555: diglyceride (1-16:1, 2-16:1) transport, cytoplasm-ER membrane | diglyceride (1-16:1, 2-16:1) (s_3500) <=> diglyceride (1-16:1, 2-16:1) (s_2969) | cytoplasm | - | - | -
r_3556: diglyceride (1-18:0, 2-16:1) transport, cytoplasm-ER membrane | diglyceride (1-18:0, 2-16:1) (s_3502) <=> diglyceride (1-18:0, 2-16:1) (s_2971) | cytoplasm | - | - | -
r_3557: diglyceride (1-18:1, 2-16:1) transport, cytoplasm-ER membrane | diglyceride (1-18:1, 2-16:1) (s_3504) <=> diglyceride (1-18:1, 2-16:1) (s_2973) | cytoplasm | - | - | -
r_3558: diglyceride (1-16:0, 2-18:1) transport, cytoplasm-ER membrane | diglyceride (1-16:0, 2-18:1) (s_3506) <=> diglyceride (1-16:0, 2-18:1) (s_2968) | cytoplasm | - | - | -
r_3559: diglyceride (1-16:1, 2-18:1) transport, cytoplasm-ER membrane | diglyceride (1-16:1, 2-18:1) (s_3508) <=> diglyceride (1-16:1, 2-18:1) (s_2970) | cytoplasm | - | - | -
r_3560: diglyceride (1-18:0, 2-18:1) transport, cytoplasm-ER membrane | diglyceride (1-18:0, 2-18:1) (s_3510) <=> diglyceride (1-18:0, 2-18:1) (s_2972) | cytoplasm | - | - | -
r_3561: diglyceride (1-18:1, 2-18:1) transport, cytoplasm-ER membrane | diglyceride (1-18:1, 2-18:1) (s_3512) <=> diglyceride (1-18:1, 2-18:1) (s_2974) | cytoplasm | - | - | -
r_3562: 1-phosphatidyl-1D-myo-inositol (1-16:0, 2-16:1) transport, cytoplasm-ER membrane | 1-phosphatidyl-1D-myo-inositol (1-16:0, 2-16:1) (s_3545) <=> 1-phosphatidyl-1D-myo-inositol (1-16:0, 2-16:1) (s_3118) | cytoplasm | - | - | -
r_3563: 1-phosphatidyl-1D-myo-inositol (1-16:1, 2-16:1) transport, cytoplasm-ER membrane | 1-phosphatidyl-1D-myo-inositol (1-16:1, 2-16:1) (s_3547) <=> 1-phosphatidyl-1D-myo-inositol (1-16:1, 2-16:1) (s_3119) | cytoplasm | - | - | -
r_3564: 1-phosphatidyl-1D-myo-inositol (1-18:0, 2-16:1) transport, cytoplasm-ER membrane | 1-phosphatidyl-1D-myo-inositol (1-18:0, 2-16:1) (s_3549) <=> 1-phosphatidyl-1D-myo-inositol (1-18:0, 2-16:1) (s_3120) | cytoplasm | - | - | -
r_3565: 1-phosphatidyl-1D-myo-inositol (1-18:1, 2-16:1) transport, cytoplasm-ER membrane | 1-phosphatidyl-1D-myo-inositol (1-18:1, 2-16:1) (s_3551) <=> 1-phosphatidyl-1D-myo-inositol (1-18:1, 2-16:1) (s_3121) | cytoplasm | - | - | -
r_3566: 1-phosphatidyl-1D-myo-inositol (1-16:0, 2-18:1) transport, cytoplasm-ER membrane | 1-phosphatidyl-1D-myo-inositol (1-16:0, 2-18:1) (s_3553) <=> 1-phosphatidyl-1D-myo-inositol (1-16:0, 2-18:1) (s_3122) | cytoplasm | - | - | -
r_3567: 1-phosphatidyl-1D-myo-inositol (1-16:1, 2-18:1) transport, cytoplasm-ER membrane | 1-phosphatidyl-1D-myo-inositol (1-16:1, 2-18:1) (s_3555) <=> 1-phosphatidyl-1D-myo-inositol (1-16:1, 2-18:1) (s_3123) | cytoplasm | - | - | -
r_3568: 1-phosphatidyl-1D-myo-inositol (1-18:0, 2-18:1) transport, cytoplasm-ER membrane | 1-phosphatidyl-1D-myo-inositol (1-18:0, 2-18:1) (s_3557) <=> 1-phosphatidyl-1D-myo-inositol (1-18:0, 2-18:1) (s_3124) | cytoplasm | - | - | -
r_3569: 1-phosphatidyl-1D-myo-inositol (1-18:1, 2-18:1) transport, cytoplasm-ER membrane | 1-phosphatidyl-1D-myo-inositol (1-18:1, 2-18:1) (s_3559) <=> 1-phosphatidyl-1D-myo-inositol (1-18:1, 2-18:1) (s_3125) | cytoplasm | - | - | -
r_3570: sn-glycero-3-phosphocholine transport, ER membrane-cytoplasm | sn-glycero-3-phosphocholine (s_3447) <=> sn-glycero-3-phosphocholine (s_1433) | cytoplasm | - | - | -
r_3973: ergosterol ester transport, ER membrane-cytoplasm | ergosterol ester backbone (s_3709) <=> ergosterol ester backbone (s_0672) | cytoplasm | - | - | -
r_3987: phosphatidyl-L-serine transport, ER membrane-cytoplasm | phosphatidyl-L-serine backbone (s_3710) <=> phosphatidyl-L-serine backbone (s_1337) | cytoplasm | - | - | -
r_3996: phosphatidylcholine transport, ER membrane-cytoplasm | phosphatidylcholine backbone (s_3711) <=> phosphatidylcholine backbone (s_1346) | cytoplasm | - | - | -
r_4005: phosphatidylethanolamine transport, ER membrane-cytoplasm | phosphatidylethanolamine backbone (s_3712) <=> phosphatidylethanolamine backbone (s_1351) | cytoplasm | - | - | -
r_4038: triglyceride transport, ER membrane-cytoplasm | triglyceride backbone (s_3713) <=> triglyceride backbone (s_1524) | cytoplasm | - | - | -
r_4057: phosphatidate transport | phosphatidate backbone (s_3730) => phosphatidate backbone (s_3731) | cytoplasm | - | - | -
r_4058: diglyceride transport | diglyceride backbone (s_3732) => diglyceride backbone (s_3733) | cytoplasm | - | - | -
r_4059: sn-2-acyl-1-lysophosphatidylinositol transport | sn-2-acyl-1-lysophosphatidylinositol backbone (s_3734) => sn-2-acyl-1-lysophosphatidylinositol backbone (s_3735) | cytoplasm | - | - | -
r_4624: ATP transport | ATP (s_0434) + ADP (s_3987) <=> ADP (s_0394) + ATP (s_2831) | cytoplasm | - | - | -